A KEGG organism pathway
Organism: Asticcacaulis sp. MM231 (Prokaryotes > Bacteria > Alphaproteobacteria > Asticcacaulis)
Projected from a reference pathway through KEGG orthologs, so not all of it need apply to this organism.
Only part of this genome's gene assignments is listed here.

Reactions:
2-Hydroxy-2,4-pentadienoate => 4-Hydroxy-2-oxopentanoate. 2-Hydroxy-2,4-pentadienoate + H2O <=> 4-Hydroxy-2-oxopentanoate (R02601, EC 4.2.1.80). Catalysed by 2-keto-4-pentenoate hydratase: MMA231_03306.

This pathway is Dioxin degradation - Asticcacaulis sp. MM231.
KEGG pathway astm00621
Class: Metabolism > Xenobiotics biodegradation and metabolism

Dioxins and dioxin-like compounds, including PCDDs, PCDFs and PCBs, are persistent organic pollutants (POPs) that are resistant to environmental degradation. However, POPs can be degraded by certain microorganisms with acquisition of a novel set of enzymes, such as biphenyl degradation by Paraburkholderia xenovorans LB400 involving four novel enzymes encoded in operon-like structures. DDT, another POP, and carbazol are also known to be degraded in similar pathways.
